One subsystem of Eubacterium_eligens (ChildrenGutMicrobialGEMs), a genome-scale metabolic model of Lachnospira eligens: 4 reactions.

- NADP + Isocitrate ⇌ H+ + Oxalosuccinate + NADPH in the cyrosol. Isocitrate:NADP+ oxidoreductase (decarboxylating) (EC 1.1.1.42), no gene assigned.
- H+ + Oxalosuccinate → CO2 + 2-Oxoglutarate in the cyrosol. Oxalosuccinate:NADP+ oxidoreductase (decarboxylating) (EC 1.1.1.42), no gene assigned.
- L-Malate ⇌ Fumarate + H2O in the cyrosol. (S)-Malate hydro-lyase (EC 4.2.1.2), no gene assigned.
- Acetyl-CoA + H2O + Oxaloacetate → H+ + CoA + Citrate in the cyrosol. Citrate oxaloacetate-lyase ((pro-3S)-CH2COO- -> acetyl-CoA) (EC 2.3.3.1), no gene assigned.

Subsystem: Citrate cycle (TCA cycle)